One subsystem of KBase model GCF_000058485.1, a genome-scale metabolic model of Frankia alni ACN14a: 11 reactions and 10 genes.
The model file names no subsystems; reactions are grouped by the subsystem or pathway that their identifiers have in BiGG, VMH, KEGG or MetaCyc, so a group may be only a fragment of its pathway.

1. (S)-malate:NAD+ oxidoreductase, EC 1.1.1.299, 1.1.1.37
   NAD + L-Malate <-> NADH + Oxaloacetate + H+  (cytosol)
   Genes: FRAAL_RS24435
   KEGG R00342

2. acetyl-CoA:oxaloacetate C-acetyltransferase (thioester-hydrolysing), EC 2.3.3.1, 2.3.3.16, 2.3.3.3
   H2O + Acetyl-CoA + Oxaloacetate -> CoA + H+ + Citrate  (cytosol)
   Genes: FRAAL_RS10400 and FRAAL_RS00530 and FRAAL_RS00520
   KEGG R00351

3. citrate hydro-lyase (cis-aconitate-forming), EC 4.2.1.3, 4.2.1.4
   Citrate <-> H2O + cis-Aconitate  (cytosol)
   Genes: FRAAL_RS08975
   KEGG R01325

4. isocitrate hydro-lyase (cis-aconitate-forming), EC 4.2.1.3
   Isocitrate <-> H2O + cis-Aconitate  (cytosol)
   Genes: FRAAL_RS08975
   KEGG R01900

5. Succinate:CoA ligase (ADP-forming), EC 6.2.1.5
   ATP + CoA + Succinate <-> ADP + Phosphate + Succinyl-CoA  (cytosol)
   Genes: FRAAL_RS05045 and FRAAL_RS05040
   KEGG R00405

6. succinyl-CoA:enzyme N6-(dihydrolipoyl)lysine S-succinyltransferase, EC 2.3.1.61
   Succinyl-CoA + Dihydrolipoamide <-> CoA + S-Succinyldihydrolipoamide  (cytosol)
   Genes: FRAAL_RS26055
   KEGG R02570

7. 3-Carboxy-1-hydroxypropyl-ThPP:lipoamde, EC 1.2.4.2
   Lipoamide + 3-Carboxy-1-hydroxypropyl-ThPP <-> TPP + S-Succinyldihydrolipoamide  (cytosol)
   Genes: FRAAL_RS26055
   KEGG R03316

8. 2-Oxoglutarate:Thiamin diphosphate 2-oxidoreductase(decarboxylating, EC 1.2.4.2
   2-Oxoglutarate + TPP + H+ -> CO2 + 3-Carboxy-1-hydroxypropyl-ThPP  (cytosol)
   Genes: FRAAL_RS26055
   KEGG R00621

9. (S)-malate hydro-lyase (fumarate-forming), EC 4.2.1.2
   L-Malate <-> H2O + Fumarate  (cytosol)
   Genes: FRAAL_RS26825
   KEGG R01082

10. Isocitrate:NADP+ oxidoreductase (decarboxylating), EC 1.1.1.42
   NADP + Isocitrate <-> NADPH + H+ + Oxalosuccinate  (cytosol)
   Genes: FRAAL_RS14410
   KEGG R01899

11. oxalosuccinate carboxy-lyase (2-oxoglutarate-forming), EC 1.1.1.42, 4.1.1.-
   H+ + Oxalosuccinate -> CO2 + 2-Oxoglutarate  (cytosol)
   Genes: FRAAL_RS14410
   KEGG R00268

Genes: FRAAL_RS14410, FRAAL_RS26055, FRAAL_RS24435, FRAAL_RS05045, FRAAL_RS05040, FRAAL_RS26825, FRAAL_RS08975, FRAAL_RS10400, FRAAL_RS00530, FRAAL_RS00520

Subsystem: Citrate cycle (TCA cycle)